Pyrimidine catabolism in Escherichia coli O91 H21 str B2F1
Subsystem of AGORA2 Escherichia coli O91 H21 str B2F1, a genome-scale metabolic model of Escherichia coli O91 H21 str B2F1, version 2.01. It holds 12 reactions and 7 genes.

1. Cytosine Deaminase (CSND), EC 3.5.4.1
   cytosine + H2O + H+ → Ammonium + uracil  (cytosol)
   Genes: KEO_RS0102290
   Rhea 20608; KEGG R00974; MetaNetX MNXR96927

2. Pyrimidine-Nucleoside Phosphorylase (Uracil) (PYNP2r), EC 2.4.2.2, 2.4.2.3
   phosphate + Uridine ⇌ alpha-D-Ribose 1-phosphate + uracil  (cytosol)
   Genes: KEO_RS0101480
   Rhea 24391; KEGG R01876; MetaNetX MNXR103377

3. DUTP Diphosphatase (DUTPDP), EC 3.6.1.-, 3.6.1.23, 3.6.1.9
   dUTP + H2O → dUMP + H+ + Diphosphate  (cytosol)
   Genes: KEO_RS0100495
   Rhea 10251; KEGG R02100; MetaNetX MNXR97822

4. 5-Nucleotidase (dUMP) (NTD1), EC 3.1.3.5, 3.1.3.89
   dUMP + H2O → Deoxyuridine + phosphate  (cytosol)
   Genes: KEO_RS0102980 or KEO_RS0107160
   Rhea 29358; KEGG R02102; MetaNetX MNXR102028

5. 5-Methylcytosine aminohydrolase (MCSNAH1r), EC 3.5.4.1
   5-Methylcytosine + H2O + H+ → Ammonium + Thymine  (cytosol)
   Genes: KEO_RS0102290
   MetaNetX MNXR83288

6. Thymidine Phosphorylase (TMDPP), EC 2.4.2.2, 2.4.2.4
   phosphate + Thymidine ⇌ 2-Deoxy-D-ribose 1-phosphate + Thymine  (cytosol)
   Genes: KEO_RS0119650
   KEGG R01570; MetaNetX MNXR104887

7. 5-Nucleotidase (UMP) (NTD2), EC 3.1.3.5
   H2O + UMP → phosphate + Uridine  (cytosol)
   Genes: KEO_RS0102980
   Rhea 29362; KEGG R00963; MetaNetX MNXR102032

8. 5-Nucleotidase (dCMP) (NTD3), EC 3.1.3.5, 3.1.3.89
   dCMP + H2O → Deoxycytidine + phosphate  (cytosol)
   Genes: KEO_RS0102980
   Rhea 29366; KEGG R01664; MetaNetX MNXR102033

9. Deoxycytidine Deaminase (DCYTD), EC 3.5.4.5
   Deoxycytidine + H2O + H+ → Deoxyuridine + Ammonium  (cytosol)
   Genes: KEO_RS0121650
   Rhea 13436; KEGG R02485; MetaNetX MNXR97207

10. 5-Nucleotidase (CMP) (NTD4), EC 3.1.3.5, 3.1.3.91
   CMP + H2O → Cytidine + phosphate  (cytosol)
   Genes: KEO_RS0102980
   Rhea 29370; KEGG R00511; MetaNetX MNXR102034

11. Cytidine Deaminase (CYTD), EC 3.5.4.5
   Cytidine + H2O + H+ → Ammonium + Uridine  (cytosol)
   Genes: KEO_RS0121650
   Rhea 16072; KEGG R01878; MetaNetX MNXR97039

12. 5-Nucleotidase (dTMP) (NTD5), EC 3.1.3.35, 3.1.3.5, 3.1.3.89
   dTMP + H2O → phosphate + Thymidine  (cytosol)
   Genes: KEO_RS0102980
   Rhea 11083; KEGG R01569; MetaNetX MNXR102035